Fatty acid biosynthesis - Bacillus velezensis FZB42
KEGG pathway bay00061
Organism: Bacillus velezensis FZB42 (Prokaryotes > Bacteria > Bacilli > Bacillus)
Projected from a reference pathway through KEGG orthologs, so not all of it need apply to this organism.
Class: Metabolism > Lipid metabolism

[Fatty acid biosynthesis, elongation (module M00083, complete in this genome)]
1) Acetyl-[acyl-carrier protein] + Malonyl-[acyl-carrier protein] => Acetoacetyl-[acp]. Acetyl-[acyl-carrier protein] + Malonyl-[acyl-carrier protein] <=> Acetoacetyl-[acp] + CO2 + Acyl-carrier protein (R04355, EC 2.3.1.179). Catalysed by 3-oxoacyl-[acyl-carrier-protein] synthase II: fabF (RBAM_006010), fabF (RBAM_011340).
2) Acetoacetyl-[acp] <=> (3R)-3-Hydroxybutanoyl-[acyl-carrier protein]. (3R)-3-Hydroxybutanoyl-[acyl-carrier protein] + NADP+ <=> Acetoacetyl-[acp] + NADPH + H+ (R04533, EC 1.1.1.100). Catalysed by 3-oxoacyl-[acyl-carrier protein] reductase: fabG (RBAM_015740), RBAM_016720, RBAM_022040, RBAM_026350, RBAM_030000.
3) (3R)-3-Hydroxybutanoyl-[acyl-carrier protein] <=> But-2-enoyl-[acyl-carrier protein]. (3R)-3-Hydroxybutanoyl-[acyl-carrier protein] <=> But-2-enoyl-[acyl-carrier protein] + H2O (R04428, EC 4.2.1.59). Catalysed by 3-hydroxyacyl-[acyl-carrier-protein] dehydratase: fabZ (RBAM_033570).
4) But-2-enoyl-[acyl-carrier protein] <=> Butyryl-[acp]. Butyryl-[acp] + NAD+ <=> But-2-enoyl-[acyl-carrier protein] + NADH + H+ (R04429, EC 1.3.1.9). Catalysed by enoyl-[acyl-carrier protein] reductase I: fabI (RBAM_011730). Alternatively: Butyryl-[acp] + NADP+ <=> But-2-enoyl-[acyl-carrier protein] + NADPH + H+ (R04430, EC 1.3.1.10, 1.3.1.104). Catalysed by enoyl-[acyl-carrier protein] reductase I: fabI; enoyl-[acyl-carrier protein] reductase III: fabL (RBAM_008740).
5) Butyryl-[acp] + Malonyl-[acyl-carrier protein] => 3-Oxohexanoyl-[acp]. Butyryl-[acp] + Malonyl-[acyl-carrier protein] <=> 3-Oxohexanoyl-[acp] + CO2 + Acyl-carrier protein (R04952, EC 2.3.1.179). Catalysed by 3-oxoacyl-[acyl-carrier-protein] synthase II: fabF.
6) 3-Oxohexanoyl-[acp] <=> (3R)-3-Hydroxyhexanoyl-[acyl-carrier protein]. (3R)-3-Hydroxyhexanoyl-[acyl-carrier protein] + NADP+ <=> 3-Oxohexanoyl-[acp] + NADPH + H+ (R04953, EC 1.1.1.100). Catalysed by 3-oxoacyl-[acyl-carrier protein] reductase: fabG, RBAM_016720, RBAM_022040, RBAM_026350, RBAM_030000.
7) (3R)-3-Hydroxyhexanoyl-[acyl-carrier protein] <=> trans-Hex-2-enoyl-[acp]. (3R)-3-Hydroxyhexanoyl-[acyl-carrier protein] <=> trans-Hex-2-enoyl-[acp] + H2O (R04954, EC 4.2.1.59). Catalysed by 3-hydroxyacyl-[acyl-carrier-protein] dehydratase: fabZ.
8) trans-Hex-2-enoyl-[acp] <=> Hexanoyl-[acp]. Hexanoyl-[acp] + NAD+ <=> trans-Hex-2-enoyl-[acp] + NADH + H+ (R04955, EC 1.3.1.9). Catalysed by enoyl-[acyl-carrier protein] reductase I: fabI. Alternatively: Hexanoyl-[acp] + NADP+ <=> trans-Hex-2-enoyl-[acp] + NADPH + H+ (R04956, EC 1.3.1.10, 1.3.1.104). Catalysed by enoyl-[acyl-carrier protein] reductase I: fabI; enoyl-[acyl-carrier protein] reductase III: fabL.
9) Hexanoyl-[acp] + Malonyl-[acyl-carrier protein] => 3-Oxooctanoyl-[acp]. Hexanoyl-[acp] + Malonyl-[acyl-carrier protein] <=> 3-Oxooctanoyl-[acp] + CO2 + Acyl-carrier protein (R04957, EC 2.3.1.179). Catalysed by 3-oxoacyl-[acyl-carrier-protein] synthase II: fabF.
10) 3-Oxooctanoyl-[acp] <=> (3R)-3-Hydroxyoctanoyl-[acyl-carrier protein]. (3R)-3-Hydroxyoctanoyl-[acyl-carrier protein] + NADP+ <=> 3-Oxooctanoyl-[acp] + NADPH + H+ (R04536, EC 1.1.1.100). Catalysed by 3-oxoacyl-[acyl-carrier protein] reductase: fabG, RBAM_016720, RBAM_022040, RBAM_026350, RBAM_030000.
11) (3R)-3-Hydroxyoctanoyl-[acyl-carrier protein] <=> trans-Oct-2-enoyl-[acp]. (3R)-3-Hydroxyoctanoyl-[acyl-carrier protein] <=> trans-Oct-2-enoyl-[acp] + H2O (R04537, EC 4.2.1.59). Catalysed by 3-hydroxyacyl-[acyl-carrier-protein] dehydratase: fabZ.
12) trans-Oct-2-enoyl-[acp] <=> Octanoyl-[acp]. Octanoyl-[acp] + NAD+ <=> trans-Oct-2-enoyl-[acp] + NADH + H+ (R04958, EC 1.3.1.9). Catalysed by enoyl-[acyl-carrier protein] reductase I: fabI. Alternatively: Octanoyl-[acp] + NADP+ <=> trans-Oct-2-enoyl-[acp] + NADPH + H+ (R04959, EC 1.3.1.10, 1.3.1.104). Catalysed by enoyl-[acyl-carrier protein] reductase I: fabI; enoyl-[acyl-carrier protein] reductase III: fabL.
13) Octanoyl-[acp] + Malonyl-[acyl-carrier protein] => 3-Oxodecanoyl-[acp]. Octanoyl-[acp] + Malonyl-[acyl-carrier protein] <=> 3-Oxodecanoyl-[acp] + CO2 + Acyl-carrier protein (R04960, EC 2.3.1.179). Catalysed by 3-oxoacyl-[acyl-carrier-protein] synthase II: fabF.
14) 3-Oxodecanoyl-[acp] <=> (3R)-3-Hydroxydecanoyl-[acyl-carrier protein]. (3R)-3-Hydroxydecanoyl-[acyl-carrier protein] + NADP+ <=> 3-Oxodecanoyl-[acp] + NADPH (R04534, EC 1.1.1.100). Catalysed by 3-oxoacyl-[acyl-carrier protein] reductase: fabG, RBAM_016720, RBAM_022040, RBAM_026350, RBAM_030000.
15) (3R)-3-Hydroxydecanoyl-[acyl-carrier protein] <=> trans-Dec-2-enoyl-[acp]. (3R)-3-Hydroxydecanoyl-[acyl-carrier protein] <=> trans-Dec-2-enoyl-[acp] + H2O (R04535, EC 4.2.1.59). Catalysed by 3-hydroxyacyl-[acyl-carrier-protein] dehydratase: fabZ.
16) trans-Dec-2-enoyl-[acp] <=> Decanoyl-[acp]. Decanoyl-[acp] + NAD+ <=> trans-Dec-2-enoyl-[acp] + NADH + H+ (R04961, EC 1.3.1.9). Catalysed by enoyl-[acyl-carrier protein] reductase I: fabI. Alternatively: Decanoyl-[acp] + NADP+ <=> trans-Dec-2-enoyl-[acp] + NADPH + H+ (R04962, EC 1.3.1.10, 1.3.1.104). Catalysed by enoyl-[acyl-carrier protein] reductase I: fabI; enoyl-[acyl-carrier protein] reductase III: fabL.
17) Decanoyl-[acp] + Malonyl-[acyl-carrier protein] => 3-Oxododecanoyl-[acp]. Decanoyl-[acp] + Malonyl-[acyl-carrier protein] <=> 3-Oxododecanoyl-[acp] + CO2 + Acyl-carrier protein (R04963, EC 2.3.1.179). Catalysed by 3-oxoacyl-[acyl-carrier-protein] synthase II: fabF.
18) 3-Oxododecanoyl-[acp] <=> (3R)-3-Hydroxydodecanoyl-[acyl-carrier protein]. (3R)-3-Hydroxydodecanoyl-[acyl-carrier protein] + NADP+ <=> 3-Oxododecanoyl-[acp] + NADPH + H+ (R04964, EC 1.1.1.100). Catalysed by 3-oxoacyl-[acyl-carrier protein] reductase: fabG, RBAM_016720, RBAM_022040, RBAM_026350, RBAM_030000.
19) (3R)-3-Hydroxydodecanoyl-[acyl-carrier protein] <=> trans-Dodec-2-enoyl-[acp]. (3R)-3-Hydroxydodecanoyl-[acyl-carrier protein] <=> trans-Dodec-2-enoyl-[acp] + H2O (R04965, EC 4.2.1.59). Catalysed by 3-hydroxyacyl-[acyl-carrier-protein] dehydratase: fabZ.
20) trans-Dodec-2-enoyl-[acp] <=> Dodecanoyl-[acyl-carrier protein]. Dodecanoyl-[acyl-carrier protein] + NAD+ <=> trans-Dodec-2-enoyl-[acp] + NADH + H+ (R04724, EC 1.3.1.9). Catalysed by enoyl-[acyl-carrier protein] reductase I: fabI. Alternatively: Dodecanoyl-[acyl-carrier protein] + NADP+ <=> trans-Dodec-2-enoyl-[acp] + NADPH + H+ (R04725, EC 1.3.1.10, 1.3.1.104). Catalysed by enoyl-[acyl-carrier protein] reductase I: fabI; enoyl-[acyl-carrier protein] reductase III: fabL.
21) Dodecanoyl-[acyl-carrier protein] + Malonyl-[acyl-carrier protein] => 3-Oxotetradecanoyl-[acp]. Dodecanoyl-[acyl-carrier protein] + Malonyl-[acyl-carrier protein] <=> 3-Oxotetradecanoyl-[acp] + CO2 + Acyl-carrier protein (R04726, EC 2.3.1.179). Catalysed by 3-oxoacyl-[acyl-carrier-protein] synthase II: fabF.
22) 3-Oxotetradecanoyl-[acp] <=> (3R)-3-Hydroxytetradecanoyl-[acyl-carrier protein]. (3R)-3-Hydroxytetradecanoyl-[acyl-carrier protein] + NADP+ <=> 3-Oxotetradecanoyl-[acp] + NADPH + H+ (R04566, EC 1.1.1.100). Catalysed by 3-oxoacyl-[acyl-carrier protein] reductase: fabG, RBAM_016720, RBAM_022040, RBAM_026350, RBAM_030000.
23) (3R)-3-Hydroxytetradecanoyl-[acyl-carrier protein] <=> trans-Tetradec-2-enoyl-[acp]. (3R)-3-Hydroxytetradecanoyl-[acyl-carrier protein] <=> trans-Tetradec-2-enoyl-[acp] + H2O (R04568, EC 4.2.1.59). Catalysed by 3-hydroxyacyl-[acyl-carrier-protein] dehydratase: fabZ.
24) trans-Tetradec-2-enoyl-[acp] <=> Tetradecanoyl-[acp]. Tetradecanoyl-[acp] + NAD+ <=> trans-Tetradec-2-enoyl-[acp] + NADH + H+ (R04966, EC 1.3.1.9). Catalysed by enoyl-[acyl-carrier protein] reductase I: fabI. Alternatively: Tetradecanoyl-[acp] + NADP+ <=> trans-Tetradec-2-enoyl-[acp] + NADPH + H+ (R04967, EC 1.3.1.10, 1.3.1.104). Catalysed by enoyl-[acyl-carrier protein] reductase I: fabI; enoyl-[acyl-carrier protein] reductase III: fabL.
25) Tetradecanoyl-[acp] + Malonyl-[acyl-carrier protein] => 3-Oxohexadecanoyl-[acp]. Tetradecanoyl-[acp] + Malonyl-[acyl-carrier protein] <=> 3-Oxohexadecanoyl-[acp] + CO2 + Acyl-carrier protein (R04968, EC 2.3.1.179). Catalysed by 3-oxoacyl-[acyl-carrier-protein] synthase II: fabF.
26) 3-Oxohexadecanoyl-[acp] <=> (3R)-3-Hydroxypalmitoyl-[acyl-carrier protein]. (3R)-3-Hydroxypalmitoyl-[acyl-carrier protein] + NADP+ <=> 3-Oxohexadecanoyl-[acp] + NADPH + H+ (R04543, EC 1.1.1.100). Catalysed by 3-oxoacyl-[acyl-carrier protein] reductase: fabG, RBAM_016720, RBAM_022040, RBAM_026350, RBAM_030000.
27) (3R)-3-Hydroxypalmitoyl-[acyl-carrier protein] <=> trans-Hexadec-2-enoyl-[acp]. (3R)-3-Hydroxypalmitoyl-[acyl-carrier protein] <=> trans-Hexadec-2-enoyl-[acp] + H2O (R04544, EC 4.2.1.59). Catalysed by 3-hydroxyacyl-[acyl-carrier-protein] dehydratase: fabZ.
28) trans-Hexadec-2-enoyl-[acp] <=> Hexadecanoyl-[acp]. Hexadecanoyl-[acp] + NAD+ <=> trans-Hexadec-2-enoyl-[acp] + NADH + H+ (R04969, EC 1.3.1.9). Catalysed by enoyl-[acyl-carrier protein] reductase I: fabI. Alternatively: Hexadecanoyl-[acp] + NADP+ <=> trans-Hexadec-2-enoyl-[acp] + NADPH + H+ (R04970, EC 1.3.1.10, 1.3.1.104). Catalysed by enoyl-[acyl-carrier protein] reductase I: fabI; enoyl-[acyl-carrier protein] reductase III: fabL.

[Fatty acid biosynthesis, initiation (module M00082, complete in this genome)]
1) Acetyl-CoA <=> Malonyl-CoA. ATP + Acetyl-CoA + HCO3- <=> ADP + Orthophosphate + Malonyl-CoA (R00742, EC 6.4.1.2). Catalysed by acetyl-CoA carboxylase, biotin carboxylase subunit: RBAM_018370, accC (RBAM_022670); acetyl-CoA carboxylase carboxyl transferase subunit alpha: accA (RBAM_026250); acetyl-CoA carboxylase carboxyl transferase subunit beta: accD (RBAM_026260); acetyl-CoA carboxylase biotin carboxyl carrier protein: RBAM_018360, accB (RBAM_022680).
2) Malonyl-CoA => Malonyl-[acyl-carrier protein]. Malonyl-CoA + Acyl-carrier protein <=> CoA + Malonyl-[acyl-carrier protein] (R01626, EC 2.3.1.39). Catalysed by [acyl-carrier-protein] S-malonyltransferase: fabD (RBAM_015730), fabD (RBAM_018190).
3) From the substrate of step 1: Acetyl-CoA => Acetyl-[acyl-carrier protein]. Reaction R01624. No gene is listed for this step.
4) Acetyl-[acyl-carrier protein] + Malonyl-[acyl-carrier protein] => Acetoacetyl-[acp]. Reaction R04355 (fabF), as in step 1 of module M00083.
Alternative to steps 3-4: Acetyl-CoA + Malonyl-[acyl-carrier protein] => Acetoacetyl-[acp]. Acetyl-CoA + Malonyl-[acyl-carrier protein] <=> Acetoacetyl-[acp] + CoA + CO2 (R10707, EC 2.3.1.180). Catalysed by 3-oxoacyl-[acyl-carrier-protein] synthase III: RBAM_010400, RBAM_011330.

[Further reactions]
Hexadecanoic acid => Palmitoyl-CoA. ATP + Hexadecanoic acid + CoA <=> AMP + Palmitoyl-CoA + Diphosphate (R01280, EC 6.2.1.3). Catalysed by long-chain-fatty-acid---CoA ligase: RBAM_010470, RBAM_025620.
Acyl-[acyl-carrier protein] + Malonyl-[acyl-carrier protein] => 3-Oxoacyl-[acyl-carrier protein]. Acyl-[acyl-carrier protein] + Malonyl-[acyl-carrier protein] <=> 3-Oxoacyl-[acyl-carrier protein] + CO2 + Acyl-carrier protein (R02768, EC 2.3.1.179). Catalysed by 3-oxoacyl-[acyl-carrier-protein] synthase II: fabF.
3-Oxoacyl-[acyl-carrier protein] <=> (3R)-3-Hydroxyacyl-[acyl-carrier protein]. (3R)-3-Hydroxyacyl-[acyl-carrier protein] + NADP+ <=> 3-Oxoacyl-[acyl-carrier protein] + NADPH + H+ (R02767, EC 1.1.1.100). Catalysed by 3-oxoacyl-[acyl-carrier protein] reductase: fabG, RBAM_016720, RBAM_022040, RBAM_026350, RBAM_030000.
(3R)-3-Hydroxyacyl-[acyl-carrier protein] <=> trans-2,3-Dehydroacyl-[acyl-carrier protein]. (3R)-3-Hydroxyacyl-[acyl-carrier protein] <=> trans-2,3-Dehydroacyl-[acyl-carrier protein] + H2O (R10208, EC 4.2.1.59). Catalysed by 3-hydroxyacyl-[acyl-carrier-protein] dehydratase: fabZ.
trans-2,3-Dehydroacyl-[acyl-carrier protein] <=> Acyl-[acyl-carrier protein]. Acyl-[acyl-carrier protein] + NAD+ <=> trans-2,3-Dehydroacyl-[acyl-carrier protein] + NADH + H+ (R01403, EC 1.3.1.9). Catalysed by enoyl-[acyl-carrier protein] reductase I: fabI.
trans-2,3-Dehydroacyl-[acyl-carrier protein] <=> Acyl-[acyl-carrier protein]. Acyl-[acyl-carrier protein] + NADP+ <=> trans-2,3-Dehydroacyl-[acyl-carrier protein] + NADPH + H+ (R01404, EC 1.3.1.10, 1.3.1.104). Catalysed by enoyl-[acyl-carrier protein] reductase I: fabI; enoyl-[acyl-carrier protein] reductase III: fabL.
Hexadecanoyl-[acp] + Malonyl-[acyl-carrier protein] => 3-Oxostearoyl-[acp]. Hexadecanoyl-[acp] + Malonyl-[acyl-carrier protein] <=> 3-Oxostearoyl-[acp] + Acyl-carrier protein + CO2 (R07762, EC 2.3.1.179). Catalysed by 3-oxoacyl-[acyl-carrier-protein] synthase II: fabF.
3-Oxostearoyl-[acp] <=> (3R)-3-Hydroxyoctadecanoyl-[acyl-carrier protein]. 3-Oxostearoyl-[acp] + NADPH + H+ <=> (3R)-3-Hydroxyoctadecanoyl-[acyl-carrier protein] + NADP+ (R07763, EC 1.1.1.100). Catalysed by 3-oxoacyl-[acyl-carrier protein] reductase: fabG, RBAM_016720, RBAM_022040, RBAM_026350, RBAM_030000.
(3R)-3-Hydroxyoctadecanoyl-[acyl-carrier protein] <=> (2E)-Octadecenoyl-[acp]. (3R)-3-Hydroxyoctadecanoyl-[acyl-carrier protein] <=> (2E)-Octadecenoyl-[acp] + H2O (R07764, EC 2.3.1.-, 4.2.1.-). Catalysed by 3-hydroxyacyl-[acyl-carrier-protein] dehydratase: fabZ.
(2E)-Octadecenoyl-[acp] <=> Octadecanoyl-[acyl-carrier protein]. (2E)-Octadecenoyl-[acp] + NADH + H+ <=> Octadecanoyl-[acyl-carrier protein] + NAD+ (R07765, EC 1.3.1.9). Catalysed by enoyl-[acyl-carrier protein] reductase I: fabI.
Long-chain fatty acid => Long-chain acyl-CoA. ATP + Long-chain fatty acid + CoA <=> AMP + Diphosphate + Long-chain acyl-CoA (R00390, EC 6.2.1.3). Catalysed by long-chain-fatty-acid---CoA ligase: RBAM_010470, RBAM_025620.

[Other genes on the map]
acpP (RBAM_015750): acyl carrier protein [K02078]
RBAM_022060: acyl carrier protein [K02078]

[Modules complete in this genome]
beta-Oxidation, acyl-CoA synthesis (M00086)
Fatty acid biosynthesis, initiation (M00082)
Fatty acid biosynthesis, elongation (M00083)
